One subsystem of Path2Models BMID000000140819, a genome-scale metabolic model of Rhodopseudomonas palustris (strain TIE-1): 65 reactions and 76 genes.
The model assigns no subsystems; reactions are grouped by the KEGG pathway of their KEGG reaction, so a group may be only a fragment of its pathway. Arrows are two-way because the pipeline did not curate directions.

- UDP + ADP <=> ATP + UMP(2-) in the intracellular. ATP:UMP phosphotransferase (EC 2.7.4.14, 2.7.4.22, 2.7.4.25, 2.7.4.4), encoded by Rpal_3266 or Rpal_0066 or MetaCyc_GHPC_1641_MONOMER or MetaCyc_GHPC_1642_MONOMER or MetaCyc_GHPC_3295_MONOMER or MetaCyc_GHPC_68_MONOMER.
- H2O + UMP(2-) <=> uridine + phosphate in the intracellular. Uridine 5'-monophosphate phosphohydrolase (EC 3.1.3.1, 3.1.3.2, 3.1.3.25, 3.1.3.31, 3.1.3.5, 3.1.4.16), encoded by Rpal_1025 or Rpal_3182.
- H(+) + H2O + cytidine <=> NH4(+) + uridine in the intracellular. Cytidine aminohydrolase (EC 3.5.4.5), encoded by Rpal_1291.
- H(+) + H2O + CTP(3-) <=> UTP (3-) + NH4(+) in the intracellular. CTP aminohydrolase (EC 3.5.4.13), encoded by Rpal_5250.
- 2 H(+) + CTP(3-) + ADP + phosphate <=> UTP (3-) + NH4(+) + ATP in the intracellular. UTP:ammonia ligase (ADP-forming) (EC 6.3.4.2), encoded by Rpal_3231.
- H(+) + H2O + dCTP(3-) <=> NH4(+) + dUTP(3-) in the intracellular. dCTP aminohydrolase (EC 3.5.4.13, 3.5.4.14), encoded by Rpal_5250 or MetaCyc_GHPC_5310_MONOMER.
- thioredoxin disulfide + H2O + dUTP(3-) <=> UTP (3-) + thioredoxin in the intracellular. 2'-Deoxyuridine 5'-triphosphate:oxydized-thioredoxin 2'-oxidoreductase (EC 1.17.4.2), encoded by Rpal_2642.
- thioredoxin + UDP <=> thioredoxin disulfide + H2O + dUDP in the intracellular. 2'-Deoxyuridine 5'-diphosphate:oxidized-thioredoxin 2'-oxidoreductase (EC 1.17.4.1), encoded by Rpal_2638 or Rpal_2639 or Rpal_3325 or MetaCyc_GHPC_2658_MONOMER or MetaCyc_GHPC_2659_MONOMER or MetaCyc_GHPC_3357_MONOMER.
- H(+) + ATP + dUDP <=> dUTP(3-) + ADP in the intracellular. ATP:dUDP phosphotransferase (EC 2.7.4.6), encoded by Rpal_3466.
- H2O + dUTP(3-) <=> H(+) + diphosphate(3-) + dUMP in the intracellular. dUTP nucleotidohydrolase (EC 3.6.1.19, 3.6.1.23), encoded by Rpal_0083 or Rpal_0331 or MetaCyc_GHPC_85_MONOMER.
- dUDP + ADP <=> dUMP + ATP in the intracellular. ATP:dUMP phosphotransferase (EC 2.7.4.14, 2.7.4.22, 2.7.4.25, 2.7.4.4, 2.7.4.9, 2.7.4.-), encoded by Rpal_3114.
- (6R)-5,10-methylenetetrahydrofolate + dUMP <=> dTMP + dihydrofolate(2-) in the intracellular. 5,10-Methylenetetrahydrofolate:dUMP C-methyltransferase (EC 2.1.1.45), encoded by Rpal_4007 or MetaCyc_GHPC_4048_MONOMER.
- dTDP + ADP <=> dTMP + ATP in the intracellular. ATP:dTMP phosphotransferase (EC 2.7.4.12, 2.7.4.9), encoded by Rpal_3114 or MetaCyc_GHPC_3144_MONOMER.
- H2O + dTMP <=> thymidine + phosphate in the intracellular. Thymidylate 5'-phosphohydrolase (EC 3.1.3.35, 3.1.3.5), encoded by Rpal_1025 or Rpal_3182.
- thymidine + phosphate <=> thymine + 2-deoxy-alpha-D-ribose 1-phosphate(2-) in the intracellular. thymidine:phosphate deoxy-alpha-D-ribosyltransferase (EC 2.4.2.2, 2.4.2.4), encoded by Rpal_4625 or MetaCyc_GHPC_4670_MONOMER.
- 2'-deoxyuridine + phosphate <=> uracil + 2-deoxy-alpha-D-ribose 1-phosphate(2-) in the intracellular. deoxyuridine:orthophosphate 2-deoxy-D-ribosyltransferase (EC 2.4.2.1, 2.4.2.2, 2.4.2.23, 2.4.2.4), encoded by Rpal_4625.
- uracil + 5-phosphoribosyl diphosphate <=> diphosphate(3-) + UMP(2-) in the intracellular. UMP:diphosphate phospho-alpha-D-ribosyltransferase (EC 2.4.2.9), no gene assigned.
- orotate + 5-phosphoribosyl diphosphate <=> diphosphate(3-) + orotidine 5'-phosphate(3-) in the intracellular. Orotidine-5'-phosphate:diphosphate phospho-alpha-D-ribosyl-transferase (EC 2.4.2.10), encoded by Rpal_5205 or MetaCyc_GHPC_5264_MONOMER.
- H(+) + orotidine 5'-phosphate(3-) <=> CO(2) + UMP(2-) in the intracellular. orotidine-5'-phosphate carboxy-lyase (UMP-forming) (EC 4.1.1.23), encoded by Rpal_0340 or MetaCyc_GHPC_344_MONOMER.
- H2O + UDP-D-glucose(2-) <=> 2 H(+) + UMP(2-) + alpha-D-glucose 1-phosphate(2-) in the intracellular. UDP-glucose glucophosphohydrolase (EC 3.6.1.45, 3.6.1.8, 3.6.1.9), encoded by Rpal_3151.
- H(+) + diphosphate(3-) + UMP(2-) <=> UTP (3-) + H2O in the intracellular. Uridine triphosphate pyrophosphohydrolase (EC 3.1.3.31, 3.1.4.1, 3.6.1.19, 3.6.1.23, 3.6.1.8, 3.6.1.9), encoded by Rpal_3151 or Rpal_0331.
- diphosphate(3-) + A 3'-phosphopolynucleotide <=> UTP (3-) + A 3'-phosphopolynucleotide in the intracellular. UTP:RNA uridylyltransferase (EC 2.7.7.48, 2.7.7.52, 2.7.7.6), encoded by Rpal_2967 or Rpal_3642 or Rpal_3686 or Rpal_3687.
- UDP + A 3'-phosphopolynucleotide <=> A 3'-phosphopolynucleotide + phosphate in the intracellular. polyribonucleotide:phosphate uridylyltransferase (EC 2.7.7.8), encoded by Rpal_0436.
- A 3'-phosphopolynucleotide + CTP(3-) <=> diphosphate(3-) + A 3'-phosphopolynucleotide in the intracellular. CTP:RNA cytidylyltransferase (DNA-directed) (EC 2.7.7.48, 2.7.7.6), encoded by Rpal_2967 or Rpal_3642 or Rpal_3686 or Rpal_3687.
- CDP + A 3'-phosphopolynucleotide <=> A 3'-phosphopolynucleotide + phosphate in the intracellular. polyribonucleotide:phosphate cytidylyltransferase (EC 2.7.7.8), encoded by Rpal_0436.
- diphosphate(3-) + DNA <=> dCTP(3-) + DNA in the intracellular. Deoxycytidine triphosphate:DNA deoxynucleotidyltransferase (DNA-directed) (EC 2.7.7.7), encoded by Rpal_0002 or Rpal_0292 or Rpal_0303 or Rpal_0619 or Rpal_1138 or Rpal_3115 or Rpal_3270 or Rpal_3469 or Rpal_5204.
- thioredoxin + CTP(3-) <=> thioredoxin disulfide + H2O + dCTP(3-) in the intracellular. 2'-Deoxyuridine 5'-triphosphate:oxydized-thioredoxin 2'-oxidoreductase (EC 1.17.4.2), encoded by Rpal_2642.
- H(+) + ATP + dCDP <=> dCTP(3-) + ADP in the intracellular. ATP:dCDP phosphotransferase (EC 2.7.4.6), encoded by Rpal_3466 or MetaCyc_GHPC_3499_MONOMER.
- H(+) + thioredoxin disulfide + NADPH <=> thioredoxin + NADP(+) in the intracellular. NADPH:oxidized-thioredoxin oxidoreductase (EC 1.6.4.5, 1.8.1.9), encoded by Rpal_4475 or Rpal_4609 or Rpal_5027 or MetaCyc_GHPC_4653_MONOMER or MetaCyc_GHPC_4518_MONOMER or MetaCyc_GHPC_5079_MONOMER.
- H(+) + 3-oxopropanoate + NADPH <=> NADP(+) + 3-hydroxypropanoate in the intracellular. 3-hydroxypropionate:NADP+ oxidoreductase (EC 1.1.1.-, 1.1.1.298), encoded by Rpal_4764 or MetaCyc_GHPC_4809_MONOMER.
- thioredoxin + CDP <=> thioredoxin disulfide + H2O + dCDP in the intracellular. 2'-Deoxycytidine diphosphate:oxidized-thioredoxin 2'-oxidoreductase (EC 1.17.4.1), encoded by Rpal_2638 or Rpal_2639 or Rpal_3325.
- dCDP + ADP <=> dCMP(2-) + ATP in the intracellular. ATP:dCMP phosphotransferase (EC 2.7.4.14, 2.7.4.25, 2.7.4.-), encoded by Rpal_0066 or MetaCyc_GHPC_68_MONOMER.
- H2O + dCMP(2-) <=> 2'-deoxycytidine + phosphate in the intracellular. 2'-Deoxycytidine 5'-monophosphate phosphohydrolase (EC 3.1.3.-, 3.1.3.5), encoded by Rpal_1025 or Rpal_3182.
- H(+) + H2O + 2'-deoxycytidine <=> NH4(+) + 2'-deoxyuridine in the intracellular. Deoxycytidine aminohydrolase (EC 3.5.4.14, 3.5.4.5), encoded by Rpal_1291.
- H(+) + H2O + cytosine <=> NH4(+) + uracil in the intracellular. Cytosine aminohydrolase (EC 3.5.4.1), no gene assigned.
- H(+) + H2O + dCMP(2-) <=> NH4(+) + dUMP in the intracellular. dCMP aminohydrolase (EC 3.5.4.12, 3.5.4.14), encoded by MetaCyc_GHPC_1370_MONOMER or MetaCyc_GHPC_3283_MONOMER or MetaCyc_GHPC_3358_MONOMER.
- H(+) + H2O + (Z)-3-aminoacrylate <=> NH4(+) + 3-oxopropanoate in the intracellular. R09983 (EC 3.5.1.-), no gene assigned.
- uridine + phosphate <=> uracil + alpha-D-ribose 1-phosphate(2-) in the intracellular. Uridine:phosphate alpha-D-ribosyltransferase (EC 2.4.2.2, 2.4.2.3), no gene assigned.
- H(+) + (Z)-3-ureidoacrylate peracid + flavin mononucleotide <=> uracil + FMNH2 + dioxygen in the intracellular. uracil,FMNH2:oxygen oxidoreductase (uracil hydroxylating, ring-opening) (EC 1.14.99.46), no gene assigned.
- H2O + dCDP <=> H(+) + dCMP(2-) + phosphate in the intracellular. dCDP nucleotidohydrolase (EC 3.6.1.12, 3.6.1.15, 3.6.1.19, 3.6.1.6, 3.6.1.9), encoded by Rpal_0066.
- diphosphate(3-) + DNA <=> dTTP(3-) + DNA in the intracellular. deoxythymidine triphosphate:DNA deoxynucleotidyltransferase (DNA-directed) (EC 2.7.7.7), encoded by Rpal_0002 or Rpal_0292 or Rpal_0303 or Rpal_0619 or Rpal_1138 or Rpal_3115 or Rpal_3270 or Rpal_3469 or Rpal_5204.
- H(+) + dTDP + ATP <=> dTTP(3-) + ADP in the intracellular. ATP:dTDP phosphotransferase (EC 2.7.4.6), encoded by Rpal_3466 or MetaCyc_GHPC_3499_MONOMER.
- H2O + CTP(3-) <=> H(+) + diphosphate(3-) + CMP in the intracellular. CTP diphosphohydrolase (diphosphate-forming) (EC 3.6.1.-, 3.6.1.19, 3.6.1.8), encoded by Rpal_3151.
- H(+) + UDP + ATP <=> UTP (3-) + ADP in the intracellular. ATP:UDP phosphotransferase (EC 2.7.4.6), encoded by Rpal_3466 or MetaCyc_GHPC_3499_MONOMER.
- 2 H(+) + CTP(3-) + ADP + L-glutamate + phosphate <=> UTP (3-) + H2O + ATP + L-glutamine zwitterion in the intracellular. UTP:L-glutamine amido-ligase (ADP-forming) (EC 6.3.4.2), encoded by Rpal_3231 or MetaCyc_GHPC_3260_MONOMER.
- H2O + 2 ATP + L-glutamine zwitterion + bicarbonate <=> 2 H(+) + carbamoyl phosphate(2-) + 2 ADP + L-glutamate + phosphate in the intracellular. hydrogen-carbonate:L-glutamine amido-ligase (ADP-forming, carbamate-phosphorylating) (EC 6.3.5.5), encoded by Rpal_1470 or Rpal_4605 or MetaCyc_GHPC_1485_MONOMER or MetaCyc_GHPC_1651_MONOMER or MetaCyc_GHPC_2456_MONOMER or MetaCyc_GHPC_2834_MONOMER or MetaCyc_GHPC_3619_MONOMER or MetaCyc_GHPC_4649_MONOMER.
- H(+) + N-carbamoyl-L-aspartate(2-) + phosphate <=> carbamoyl phosphate(2-) + L-aspartate(1-) in the intracellular. carbamoyl-phosphate:L-aspartate carbamoyltransferase (EC 2.1.3.2), encoded by Rpal_3527 or MetaCyc_GHPC_3560_MONOMER.
- H(+) + H(+) + UDP + phosphate <=> UTP (3-) + H2O in the intracellular. UTP phosphohydrolase (EC 3.1.3.31, 3.1.3.8, 3.6.1.15, 3.6.1.28, 3.6.1.3, 3.6.1.39, 3.6.1.5, 3.6.1.6, 3.6.1.9, 3.6.3.44, 3.6.4.1, 3.6.4.12, 3.6.4.13, 3.6.4.2, 3.6.4.8, 3.6.4.9), no gene assigned.
- H(+) + ADP + UMP(2-) <=> uridine + ATP in the intracellular. ATP:uridine 5'-phosphotransferase (EC 2.7.1.48), no gene assigned.
- H(+) + uridine + GTP <=> H(+) + GDP(2-) + UMP(2-) in the intracellular. GTP:uridine 5'-phosphotransferase (EC 2.7.1.48), no gene assigned.
- H(+) + cytidine + GTP <=> H(+) + GDP(2-) + CMP in the intracellular. GTP:cytidine 5'-phosphotransferase (EC 2.7.1.-, 2.7.1.48), no gene assigned.
- UDP + H2O <=> H(+) + UMP(2-) + phosphate in the intracellular. UDP phosphohydrolase (EC 3.1.3.31, 3.6.1.15, 3.6.1.22, 3.6.1.42, 3.6.1.5, 3.6.1.6, 3.6.1.9, 3.6.4.9), no gene assigned.
- H(+) + dTMP + ADP <=> ATP + thymidine in the intracellular. ATP:thymidine 5'-phosphotransferase (EC 2.7.1.21), no gene assigned.
- orotate + succinate(2-) <=> (S)-dihydroorotate + fumarate(2-) in the intracellular. (S)-dihydroorotate:fumarate oxidoreductase (EC 1.3.98.1), encoded by Rpal_0865 or MetaCyc_GHPC_877_MONOMER.
- H2O + (S)-dihydroorotate <=> H(+) + N-carbamoyl-L-aspartate(2-) in the intracellular. (S)-dihydroorotate amidohydrolase (EC 3.5.2.3), encoded by Rpal_1257 or Rpal_3528 or MetaCyc_GHPC_3561_MONOMER.
- orotate + a quinol <=> a quinone + (S)-dihydroorotate in the intracellular. (S)-dihydroorotate:quinone oxidoreductase (EC 1.3.5.2), encoded by Rpal_0865.
- H(+) + NADH(2-) + orotate <=> (S)-dihydroorotate + NAD(+) in the intracellular. (S)-dihydroorotate:NAD+ oxidoreductase (EC 1.3.1.14, 1.3.3.2, 1.3.99.11), encoded by Rpal_0865.
- H2O + (Z)-3-ureidoacrylate + NAD(+) <=> NADH(2-) + (Z)-3-ureidoacrylate peracid in the intracellular. R09981, no gene assigned.
- H2O + (Z)-3-ureidoacrylate peracid <=> H(+) + (Z)-3-aminoperacrylic acid + carbamate in the intracellular. (Z)-3-ureidoacrylate-peracid amidohydrolase (EC 3.5.1.-, 3.5.1.110), no gene assigned.
- H2O + CMP <=> cytidine + phosphate in the intracellular. Cytidine-5'-monophosphate phosphohydrolase (EC 3.1.3.1, 3.1.3.2, 3.1.3.5), encoded by Rpal_1025 or Rpal_3182.
- H(+) + CMP + ADP <=> ATP + cytidine in the intracellular. ATP:cytidine 5'-phosphotransferase (EC 2.7.1.-, 2.7.1.48, 2.7.1.76), no gene assigned.
- H(+) + CDP + ATP <=> CTP(3-) + ADP in the intracellular. ATP:CDP phosphotransferase (EC 2.7.4.3, 2.7.4.6), encoded by Rpal_3466 or MetaCyc_GHPC_3499_MONOMER.
- H2O + CTP(3-) <=> H(+) + CDP + phosphate in the intracellular. CTP phosphohydrolase (EC 3.1.3.2, 3.1.3.8, 3.1.4.16, 3.1.4.37, 3.6.1.15, 3.6.1.28, 3.6.1.3, 3.6.1.5, 3.6.1.6, 3.6.1.9, 3.6.3.44, 3.6.4.1, 3.6.4.12, 3.6.4.13, 3.6.4.2, 3.6.4.8, 3.6.4.9), no gene assigned.
- CDP + ADP <=> ATP + CMP in the intracellular. ATP:CMP phosphotransferase (EC 2.7.4.14, 2.7.4.25, 2.7.4.3), encoded by Rpal_0066 or MetaCyc_GHPC_68_MONOMER.
- H2O + CDP <=> H(+) + CMP + phosphate in the intracellular. CDP phosphohydrolase (EC 3.1.3.2, 3.1.3.31, 3.1.4.16, 3.1.4.37, 3.6.1.15, 3.6.1.5, 3.6.1.6, 3.6.1.9, 3.6.4.9), no gene assigned.

Subsystem: Pyrimidine metabolism